One subsystem of C2M11 (sirno/niche_expansion_data), a genome-scale metabolic model of an organism or community that the file does not name: 3 reactions and 2 genes.
The model file names no subsystems; reactions are grouped by the subsystem or pathway that their identifiers have in BiGG, VMH, KEGG or MetaCyc, so a group may be only a fragment of its pathway.

1. Glycine C acetyltransferase  irreversible, EC 2.3.1.37
   L-2-Amino-3-oxobutanoate + CoA -> Acetyl-CoA + Glycine  (cytosol)
   Genes: SEED_fig_6666666_304725_peg_2796

2. L-allo-Threonine Aldolase, EC 4.1.2.5
   L-Allo-threonine -> Acetaldehyde + Glycine  (cytosol)
   Genes: SEED_fig_6666666_304725_peg_285

3. Threonine aldolase, EC 4.1.2.5
   L-Threonine -> Acetaldehyde + Glycine  (cytosol)
   Genes: SEED_fig_6666666_304725_peg_285

Genes: SEED_fig_6666666_304725_peg_2796, SEED_fig_6666666_304725_peg_285

Subsystem: Glycine, serine, alanine, and threonine metabolism